One subsystem of cl2-2a_transposed_filled_constrained (YahyaFarooqi/AntiGEM), a genome-scale metabolic model of Bacillus subtilis subsp. subtilis str. 168: 4 reactions and 6 genes.
The model file names no subsystems; reactions are grouped by the subsystem or pathway that their identifiers have in BiGG, VMH, KEGG or MetaCyc, so a group may be only a fragment of its pathway.

reaction | equation | compartment | EC | gene rule | PMID
Alanine racemase | L-Alanine => D-Alanine | cytosol | 5.1.1.1 | alrA | -
L-alanine transaminase | L-Glutamate + Pyruvate => 2-Oxoglutarate + L-Alanine | cytosol | 2.6.1.2 | yugH | -
Asparagine synthase (glutamine-hydrolysing) | L-Aspartate + ATP + L-Glutamine + H2O => AMP + L-Asparagine + L-Glutamate + H+ + Diphosphate | cytosol | 6.3.5.4 | asnB or asnO or asnH | -
Aspartate transaminase | L-Glutamate + Oxaloacetate => 2-Oxoglutarate + L-Aspartate | cytosol | 2.6.1.1 | aspB | -

Genes: alrA, yugH, asnB, asnO, asnH, aspB

Subsystem: Alanine and Aspartate Metabolism